Vitamin B6 metabolism in Acinetobacter baumannii 6014059
Subsystem of AGORA2 Acinetobacter baumannii 6014059, a genome-scale metabolic model of Acinetobacter baumannii 6014059, version 2.01. It holds 10 reactions and 7 genes.

1. Erythrose 4-phosphate dehydrogenase (E4PD), EC 1.2.1.72
   D-Erythrose 4-phosphate + H2O + NAD+ <-> 4-Phospho-D-erythronate + 2 H+ + NADH  (cytosol)
   Genes: Acinetobacter_baumannii_6014059__.RAST.CDS.2441

2. Erythronate 4-phosphate (4per) dehydrogenase (PERD), EC 1.1.1.290
   4-Phospho-D-erythronate + NAD+ <-> H+ + NADH + 2-Oxo-3-hydroxy-4-phosphobutanoate  (cytosol)
   Genes: Acinetobacter_baumannii_6014059__.RAST.CDS.3350

3. O-Phospho-4-hydroxy-L-threonine:2-oxoglutarate aminotransferase (OHPBAT), EC 2.6.1.52
   L-glutamate + 2-Oxo-3-hydroxy-4-phosphobutanoate <-> 2-Oxoglutarate + O-Phospho-4-hydroxy-L-threonine  (cytosol)
   Genes: Acinetobacter_baumannii_6014059__.RAST.CDS.3327

4. 4-Hydroxy-L-threonine synthase (4HTHRS), EC 4.2.3.1
   H2O + O-Phospho-4-hydroxy-L-threonine -> 4-Hydroxy-L-threonine + phosphate  (cytosol)
   Genes: Acinetobacter_baumannii_6014059__.RAST.CDS.2345

5. NAD-dependent threonine 4-phosphate dehydrogenase (PHTHRDH), EC 1.1.1.262
   NAD+ + O-Phospho-4-hydroxy-L-threonine <-> 2-Amino-3-oxo-4-phosphonooxybutyrate + H+ + NADH  (cytosol)
   Genes: Acinetobacter_baumannii_6014059__.RAST.CDS.1024

6. pyridoxine 5-phosphate synthase (PDX5PSYN), EC 2.6.99.2
   3-Amino-2-oxopropyl phosphate + 1-deoxy-D-xylulose 5-phosphate -> 2 H2O + H+ + Pyridoxine 5-phosphate + phosphate  (cytosol)
   Genes: Acinetobacter_baumannii_6014059__.RAST.CDS.3260

7. Pyridoxine 5-Phosphate Oxidase (PDX5PO), EC 1.4.3.5
   O2 + Pyridoxine 5-phosphate -> Hydrogen peroxide + Pyridoxal 5-phosphate  (cytosol)
   Genes: Acinetobacter_baumannii_6014059__.RAST.CDS.384

8. pyridoxine 5-phosphate oxidase (anaerboic (PDX5PO2), EC 1.4.3.5
   NAD+ + Pyridoxine 5-phosphate -> H+ + NADH + Pyridoxal 5-phosphate  (cytosol)

9. Pyridoxine biosynthesis glutamine amidotransferase (PLPS), EC 2.4.2.-
   Glyceraldehyde 3-phosphate + L-glutamine + D-ribulose 5-phosphate(2-) -> L-glutamate + 3 H2O + H+ + phosphate + Pyridoxal 5-phosphate  (cytosol)

10. Pyridoxamine 5-Phosphate Oxidase (PYAM5POr), EC 1.4.3.5
   H2O + O2 + Pyridoxamine 5-phosphate -> Hydrogen peroxide + Ammonium + Pyridoxal 5-phosphate  (cytosol)
   Genes: Acinetobacter_baumannii_6014059__.RAST.CDS.384

Genes: Acinetobacter_baumannii_6014059__.RAST.CDS.2345, Acinetobacter_baumannii_6014059__.RAST.CDS.2441, Acinetobacter_baumannii_6014059__.RAST.CDS.3327, Acinetobacter_baumannii_6014059__.RAST.CDS.384, Acinetobacter_baumannii_6014059__.RAST.CDS.3260, Acinetobacter_baumannii_6014059__.RAST.CDS.3350, Acinetobacter_baumannii_6014059__.RAST.CDS.1024